Pathway: Terpenoid backbone biosynthesis - Streptococcus sp. A12
KEGG pathway stra00900
Organism: Streptococcus sp. A12 (Prokaryotes > Bacteria > Bacilli > Streptococcus)
Derived from the reference map by orthology, which does not show that the pathway is active here.
Class: Metabolism > Metabolism of terpenoids and polyketides

## C10-C20 isoprenoid biosynthesis, bacteria (module M00364, complete in this genome)
1. Dimethylallyl diphosphate + Isopentenyl diphosphate => Geranyl diphosphate. Dimethylallyl diphosphate + Isopentenyl diphosphate <=> Diphosphate + Geranyl diphosphate (R01658, EC 2.5.1.1). Catalysed by geranylgeranyl diphosphate synthase, type II: ATM98_00480.
2. Geranyl diphosphate + Isopentenyl diphosphate => trans,trans-Farnesyl diphosphate. Geranyl diphosphate + Isopentenyl diphosphate <=> Diphosphate + trans,trans-Farnesyl diphosphate (R02003, EC 2.5.1.10). Catalysed by geranylgeranyl diphosphate synthase, type II: ATM98_00480.
3. trans,trans-Farnesyl diphosphate + Isopentenyl diphosphate => Geranylgeranyl diphosphate. trans,trans-Farnesyl diphosphate + Isopentenyl diphosphate <=> Diphosphate + Geranylgeranyl diphosphate (R02061, EC 2.5.1.29). Catalysed by geranylgeranyl diphosphate synthase, type II: ATM98_00480.

## C5 isoprenoid biosynthesis, mevalonate pathway (module M00095, partly present)
1. Acetyl-CoA <=> Acetoacetyl-CoA. Reaction R00238. No gene is listed for this step.
2. Acetoacetyl-CoA + Acetyl-CoA => (S)-3-Hydroxy-3-methylglutaryl-CoA. (S)-3-Hydroxy-3-methylglutaryl-CoA + CoA <=> Acetyl-CoA + H2O + Acetoacetyl-CoA (R01978, EC 2.3.3.10). Catalysed by hydroxymethylglutaryl-CoA synthase: ATM98_05870.
3. (S)-3-Hydroxy-3-methylglutaryl-CoA => (R)-Mevalonate. Reaction R02082. No gene is listed for this step.
4. (R)-Mevalonate => (R)-5-Phosphomevalonate. ATP + (R)-Mevalonate <=> ADP + (R)-5-Phosphomevalonate (R02245, EC 2.7.1.36). Catalysed by mevalonate kinase: ATM98_05895.
5. (R)-5-Phosphomevalonate => (R)-5-Diphosphomevalonate. ATP + (R)-5-Phosphomevalonate <=> ADP + (R)-5-Diphosphomevalonate (R03245, EC 2.7.4.2). Catalysed by phosphomevalonate kinase: ATM98_05885.
6. (R)-5-Diphosphomevalonate => Isopentenyl diphosphate. ATP + (R)-5-Diphosphomevalonate <=> ADP + Orthophosphate + Isopentenyl diphosphate + CO2 (R01121, EC 4.1.1.33). Catalysed by diphosphomevalonate decarboxylase: ATM98_05890.
7. Isopentenyl diphosphate <=> Dimethylallyl diphosphate (R01123, EC 5.3.3.2). Catalysed by isopentenyl-diphosphate Delta-isomerase: ATM98_05880.

## Further reactions
  (S)-3-Hydroxy-3-methylglutaryl-CoA <=> (R)-Mevalonate. (R)-Mevalonate + CoA + 2 NAD+ <=> (S)-3-Hydroxy-3-methylglutaryl-CoA + 2 NADH + 2 H+ (R02081, EC 1.1.1.88). Catalysed by hydroxymethylglutaryl-CoA reductase: ATM98_05875.
  trans,trans-Farnesyl diphosphate => di-trans,poly-cis-Undecaprenyl diphosphate. trans,trans-Farnesyl diphosphate + 8 Isopentenyl diphosphate <=> di-trans,poly-cis-Undecaprenyl diphosphate + 8 Diphosphate (R06447, EC 2.5.1.31). Catalysed by undecaprenyl diphosphate synthase: ATM98_08340.

## Modules complete in this genome
  C10-C20 isoprenoid biosynthesis, bacteria (M00364)
